Model Exported from COBRA Toolbox (27410/group-assingment-team-10): Fatty Acid Biosynthesis
Organism: Yarrowia lipolytica CLIB122
67 reactions and 22 genes.

1. acetyl CoA C acetyltransferase (ACACT1)
   2 Acetyl_CoA <=> Acetoacetyl_CoA + Coenzyme_A  (cytoplasm)
   Genes: YALI0B08536g and YALI0E11099g

2. Acetyl CoA ACP transacylase (ACOATA), EC 2.3.1.-, 2.3.1.179, 2.3.1.180
   acyl carrier protein + Acetyl_CoA <=> Acetyl_ACP + Coenzyme_A  (cytoplasm)
   Genes: YALI0B15059g

3. fatty acid CoA ligase tetradecanoate (FACOAL140)
   ATP + Coenzyme_A + tetradecanoate n C140 => AMP + Diphosphate + Tetradecanoyl CoA n C140CoA  (cytoplasm)
   Genes: YALI0D17864g

4. Myristicoyl CoA desaturase n C140CoA n C141CoA (DESAT14), EC 1.14.19.1
   H + Nicotinamide adenine dinucleotide phosphate reduced + O2 + Tetradecanoyl CoA n C140CoA => 2 H2O + NADP+ + Tetradecenoyl CoA n C141CoA  (cytoplasm)

5. fatty acyl CoA synthase n C160CoA (FAS160COA), EC 2.3.1.86
   3 H + Malonyl_CoA + 2 Nicotinamide adenine dinucleotide phosphate reduced + Tetradecanoyl CoA n C140CoA => CO2 + Coenzyme_A + H2O + 2 NADP+ + Palmitoyl CoA n C160CoA  (cytoplasm)
   Genes: YALI0B15059g and YALI0B19382g and YALI0C11407g and YALI0E23185g

6. fatty acid CoA ligase tetradecenoate (FACOAL141), EC 6.2.1.3
   ATP + Coenzyme_A + tetradecenoate n C141 => AMP + Diphosphate + Tetradecenoyl CoA n C141CoA  (cytoplasm)
   Genes: YALI0D17864g

7. fatty acid CoA ligase hexadecanoate (FACOAL160), EC 6.2.1.3
   ATP + Coenzyme_A + Hexadecanoate n C160 => AMP + Palmitoyl CoA n C160CoA + Diphosphate  (cytoplasm)
   Genes: YALI0D17864g

8. Palmitoyl CoA desaturase n C160CoA n C161CoA (DESAT16), EC 1.14.19.1
   H + Nicotinamide adenine dinucleotide phosphate reduced + O2 + Palmitoyl CoA n C160CoA => 2 H2O + Hexadecenoyl CoA n C161CoA + NADP+  (cytoplasm)
   Genes: YALI0C05951g

9. fatty acyl CoA synthase n C180CoA (FAS180COA), EC 2.3.1.86
   3 H + Malonyl_CoA + 2 Nicotinamide adenine dinucleotide phosphate reduced + Palmitoyl CoA n C160CoA => CO2 + Coenzyme_A + H2O + 2 NADP+ + Stearoyl CoA n C180CoA  (cytoplasm)
   Genes: YALI0B15059g and YALI0B19382g and YALI0C11407g and YALI0E23185g

10. fatty acid CoA ligase hexadecenoate (FACOAL161)
   ATP + Coenzyme_A + Hexadecenoate n C161 => AMP + Hexadecenoyl CoA n C161CoA + Diphosphate  (cytoplasm)
   Genes: YALI0D17864g

11. fatty acid CoA ligase octadecanoate (FACOAL180), EC 6.2.1.3
   ATP + Coenzyme_A + octadecanoate n C180 => AMP + Diphosphate + Stearoyl CoA n C180CoA  (cytoplasm)
   Genes: YALI0D17864g

12. stearoyl CoA desaturase n C180CoA n C181CoA (DESAT18), EC 1.14.19.1
   H + Nicotinamide adenine dinucleotide phosphate reduced + O2 + Stearoyl CoA n C180CoA => 2 H2O + NADP+ + Octadecenoyl CoA n C181CoA  (cytoplasm)
   Genes: YALI0C05951g

13. Oleoyl CoA desaturase n C181CoA n C182CoA (DESAT18_2)
   H + Nicotinamide adenine dinucleotide phosphate reduced + O2 + Octadecenoyl CoA n C181CoA => 2 H2O + NADP+ + Octadecynoyl CoA n C182CoA  (cytoplasm)

14. fatty acid CoA ligase octadecenoate (FACOAL181)
   ATP + Coenzyme_A + octadecenoate n C181 => AMP + Octadecenoyl CoA n C181CoA + Diphosphate  (cytoplasm)
   Genes: YALI0D17864g

15. fatty acid CoA ligase octadecynoate (FACOAL182)
   ATP + Coenzyme_A + octadecadienoate n C182 => AMP + Octadecynoyl CoA n C182CoA + Diphosphate  (cytoplasm)
   Genes: YALI0D17864g

16. Malonyl CoA ACP transacylase (MCOATA), EC 2.3.1.-, 2.3.1.0, 2.3.1.39
   acyl carrier protein + Malonyl_CoA <=> Coenzyme_A + Malonyl acyl carrier protein  (cytoplasm)
   Genes: YALI0B15059g and YALI0B19382g

17. acetyl CoA C acetyltransferase mitochondrial (ACACT1m), EC 2.3.1.9
   2 Acetyl_CoA <=> Acetoacetyl_CoA + Coenzyme_A  (mitochondrion)
   Genes: YALI0B08536g and YALI0E11099g

18. Acetyl CoA ACP transacylase (ACOATAm), EC 2.3.1.-, 2.3.1.179, 2.3.1.180
   acyl carrier protein + Acetyl_CoA <=> Acetyl_ACP + Coenzyme_A  (mitochondrion)
   Genes: YALI0B15059g

19. fatty acyl ACP synthase n C80ACP mitochondrial lumped reaction (FAS80ACPm_L)
   Acetyl_ACP + 9 H + 3 Malonyl acyl carrier protein + 6 Nicotinamide adenine dinucleotide phosphate reduced => 3 acyl carrier protein + 3 CO2 + 3 H2O + 6 NADP+ + Octanoyl ACP n C80ACP  (mitochondrion)
   Genes: YALI0D14850g and YALI0D24629g and YALI0F30679g and YALI0C19965g

20. Malonyl CoA ACP transacylase mitochondrial (MCOATAm), EC 2.3.1.-, 2.3.1.0, 2.3.1.39
   acyl carrier protein + Malonyl_CoA <=> Coenzyme_A + Malonyl acyl carrier protein  (mitochondrion)

21. fatty acyl ACP synthase n C100ACP mitochondrial (FAS100ACPm)
   3 H + Malonyl acyl carrier protein + 2 Nicotinamide adenine dinucleotide phosphate reduced + Octanoyl ACP n C80ACP => acyl carrier protein + CO2 + Decanoyl ACP n C100ACP + H2O + 2 NADP+  (mitochondrion)
   Genes: YALI0D14850g and YALI0D24629g and YALI0F30679g and YALI0C19965g

22. fatty acyl ACP synthase n C120ACP mitochondrial (FAS120ACPm)
   Decanoyl ACP n C100ACP + 3 H + Malonyl acyl carrier protein + 2 Nicotinamide adenine dinucleotide phosphate reduced => acyl carrier protein + CO2 + Dodecanoyl ACP n C120ACP + H2O + 2 NADP+  (mitochondrion)
   Genes: YALI0D14850g and YALI0D24629g and YALI0F30679g and YALI0C19965g

23. fatty acyl ACP synthase n C140ACP mitochondrial (FAS140ACPm)
   Dodecanoyl ACP n C120ACP + 3 H + Malonyl acyl carrier protein + 2 Nicotinamide adenine dinucleotide phosphate reduced => acyl carrier protein + CO2 + H2O + Myristoyl ACP n C140ACP + 2 NADP+  (mitochondrion)
   Genes: YALI0D14850g and YALI0D24629g and YALI0F30679g and YALI0C19965g

24. fatty acyl ACP synthase n C160ACP mitochondrial (FAS160ACPm)
   3 H + Malonyl acyl carrier protein + Myristoyl ACP n C140ACP + 2 Nicotinamide adenine dinucleotide phosphate reduced => acyl carrier protein + CO2 + H2O + 2 NADP+ + Palmitoyl ACP n C160ACP  (mitochondrion)
   Genes: YALI0D14850g and YALI0D24629g and YALI0F30679g and YALI0C19965g

25. fatty acyl ACP synthase n C180ACP mitochondrial (FAS180ACPm)
   3 H + Malonyl acyl carrier protein + 2 Nicotinamide adenine dinucleotide phosphate reduced + Palmitoyl ACP n C160ACP => acyl carrier protein + CO2 + H2O + 2 NADP+ + Octadecanoyl ACP n C180ACP  (mitochondrion)
   Genes: YALI0D14850g and YALI0D24629g and YALI0F30679g and YALI0C19965g

26. fatty acyl ACP synthase n C181ACP mitochondrial (FAS181ACPm)
   4 H + Malonyl acyl carrier protein + 3 Nicotinamide adenine dinucleotide phosphate reduced + O2 + Palmitoyl ACP n C160ACP => acyl carrier protein + CO2 + 3 H2O + 3 NADP+ + cis octadec 11 enoyl acyl carrier protein n C181  (mitochondrion)
   Genes: YALI0D14850g and YALI0D24629g and YALI0F30679g and YALI0C19965g

27. fatty acyl ACP synthase n C182ACP mitochondrial (FAS182ACPm)
   5 H + Malonyl acyl carrier protein + 4 Nicotinamide adenine dinucleotide phosphate reduced + 2 O2 + Palmitoyl ACP n C160ACP => acyl carrier protein + CO2 + 5 H2O + 4 NADP+ + Octadecynoyl ACP n C182ACP  (mitochondrion)
   Genes: YALI0D14850g and YALI0D24629g and YALI0F30679g and YALI0C19965g

28. fatty acyl ACP synthase n C161ACP mitochondrial (FAS161ACPm)
   4 H + Malonyl acyl carrier protein + Myristoyl ACP n C140ACP + 3 Nicotinamide adenine dinucleotide phosphate reduced + O2 => acyl carrier protein + CO2 + 3 H2O + cis hexadec 9 enoyl acyl carrier protein n C161 + 3 NADP+  (mitochondrion)
   Genes: YALI0D14850g and YALI0D24629g and YALI0F30679g and YALI0C19965g

29. fatty acyl ACP synthase n C141ACP mitochondrial (FAS141ACPm)
   Dodecanoyl ACP n C120ACP + 4 H + Malonyl acyl carrier protein + 3 Nicotinamide adenine dinucleotide phosphate reduced + O2 => acyl carrier protein + CO2 + 3 H2O + 3 NADP+ + cis tetradec 7 enoyl acyl carrier protein n C141  (mitochondrion)
   Genes: YALI0D14850g and YALI0D24629g and YALI0F30679g and YALI0C19965g

30. acetyl CoA carboxylase reversible reaction (ACCOACr)
   Acetyl_CoA + ATP + Bicarbonate => ADP + H + Malonyl_CoA + Phosphate  (cytoplasm)
   Genes: YALI0C11407g

31. fatty acid synthase n C100 (FAS100), EC 2.3.1.85
   3 H + Malonyl_CoA + 2 Nicotinamide adenine dinucleotide phosphate reduced + octanoate n C80 => CO2 + Coenzyme_A + Decanoate n C100 + H2O + 2 NADP+  (cytoplasm)
   Genes: YALI0E23185g and YALI0B15059g and YALI0B19382g

32. fatty acid synthase n C120 (FAS120), EC 2.3.1.85
   Decanoate n C100 + 3 H + Malonyl_CoA + 2 Nicotinamide adenine dinucleotide phosphate reduced => CO2 + Coenzyme_A + Dodecanoate n C120 + H2O + 2 NADP+  (cytoplasm)
   Genes: YALI0B15059g and YALI0B19382g and YALI0C11407g and YALI0E23185g

33. fatty acyl ACP hydrolase (FA120ACPH)
   Dodecanoyl ACP n C120ACP + H2O <=> acyl carrier protein + Dodecanoate n C120 + H  (cytoplasm)
   Genes: YALI0B15059g and YALI0B19382g

34. fatty acyl ACP hydrolase (FA140ACPH)
   H2O + Myristoyl ACP n C140ACP <=> acyl carrier protein + H + tetradecanoate n C140  (cytoplasm)
   Genes: YALI0B15059g

35. fatty acyl ACP hydrolase (FA141ACPH)
   H2O + cis tetradec 7 enoyl acyl carrier protein n C141 <=> acyl carrier protein + H + tetradecenoate n C141  (cytoplasm)
   Genes: YALI0B15059g and YALI0B19382g

36. fatty acyl ACP hydrolase (FA160ACPH)
   H2O + Palmitoyl ACP n C160ACP <=> acyl carrier protein + H + Hexadecanoate n C160  (cytoplasm)
   Genes: YALI0B15059g and YALI0B19382g

37. fatty acyl ACP hydrolase (FA161ACPH)
   H2O + cis hexadec 9 enoyl acyl carrier protein n C161 <=> acyl carrier protein + H + Hexadecenoate n C161  (cytoplasm)
   Genes: YALI0B15059g and YALI0B19382g

38. fatty acyl ACP hydrolase (FA180ACPH), EC 3.1.2.14
   H2O + Octadecanoyl ACP n C180ACP <=> acyl carrier protein + H + octadecanoate n C180  (cytoplasm)
   Genes: YALI0B15059g and YALI0B19382g

39. fatty acyl ACP hydrolase (FA181ACPH), EC 3.1.2.14
   H2O + cis octadec 11 enoyl acyl carrier protein n C181 <=> acyl carrier protein + H + octadecenoate n C181  (cytoplasm)
   Genes: YALI0B15059g and YALI0B19382g

40. fatty acyl ACP hydrolase (FA182ACPH)
   H2O + Octadecynoyl ACP n C182ACP <=> acyl carrier protein + H + octadecadienoate n C182  (cytoplasm)
   Genes: YALI0B15059g and YALI0B19382g

41. fatty acid synthase n C240 lumped reaction (FAS240_L)
   9 H + 3 Malonyl_CoA + 6 Nicotinamide adenine dinucleotide phosphate reduced + octadecanoate n C180 => 3 CO2 + 3 Coenzyme_A + 3 H2O + 6 NADP+ + tetracosanoate n C240  (cytoplasm)
   Genes: YALI0B20196g

42. fatty acid synthase n C260 (FAS260)
   3 H + Malonyl_CoA + 2 Nicotinamide adenine dinucleotide phosphate reduced + tetracosanoate n C240 => CO2 + Coenzyme_A + H2O + hexacosanoate n C260 + 2 NADP+  (cytoplasm)
   Genes: YALI0B20196g

43. fatty acid synthase n C180 (FAS180), EC 2.3.1.85
   3 H + Hexadecanoate n C160 + Malonyl_CoA + 2 Nicotinamide adenine dinucleotide phosphate reduced => CO2 + Coenzyme_A + H2O + 2 NADP+ + octadecanoate n C180  (cytoplasm)
   Genes: YALI0B15059g and YALI0B19382g and YALI0C11407g and YALI0E23185g

44. fatty acid synthase n C160 (FAS160), EC 2.3.1.85
   3 H + Malonyl_CoA + 2 Nicotinamide adenine dinucleotide phosphate reduced + tetradecanoate n C140 => CO2 + Coenzyme_A + H2O + Hexadecanoate n C160 + 2 NADP+  (cytoplasm)
   Genes: YALI0B15059g and YALI0B19382g and YALI0C11407g and YALI0E23185g

45. fatty acid synthase n C140 (FAS140), EC 2.3.1.85
   Dodecanoate n C120 + 3 H + Malonyl_CoA + 2 Nicotinamide adenine dinucleotide phosphate reduced => CO2 + Coenzyme_A + H2O + 2 NADP+ + tetradecanoate n C140  (cytoplasm)
   Genes: YALI0B15059g and YALI0B19382g and YALI0C11407g and YALI0E23185g

46. fatty acyl CoA synthase n C100CoA (FAS100COA), EC 2.3.1.86
   3 H + Malonyl_CoA + 2 Nicotinamide adenine dinucleotide phosphate reduced + Octanoyl CoA n C80CoA => CO2 + Coenzyme_A + Decanoyl CoA n C100CoA + H2O + 2 NADP+  (cytoplasm)
   Genes: YALI0B15059g and YALI0B19382g and YALI0C11407g and YALI0E23185g

47. fatty acyl CoA synthase n C120CoA (FAS120COA), EC 2.3.1.86
   Decanoyl CoA n C100CoA + 3 H + Malonyl_CoA + 2 Nicotinamide adenine dinucleotide phosphate reduced => CO2 + Coenzyme_A + Dodecanoyl CoA n C120CoA + H2O + 2 NADP+  (cytoplasm)
   Genes: YALI0B15059g and YALI0B19382g and YALI0C11407g and YALI0E23185g

48. fatty acyl CoA synthase n C140CoA (FAS140COA), EC 2.3.1.86
   Dodecanoyl CoA n C120CoA + 3 H + Malonyl_CoA + 2 Nicotinamide adenine dinucleotide phosphate reduced => CO2 + Coenzyme_A + H2O + 2 NADP+ + Tetradecanoyl CoA n C140CoA  (cytoplasm)
   Genes: YALI0B15059g and YALI0B19382g and YALI0C11407g and YALI0E23185g

49. fatty acyl CoA synthase n C80CoA lumped reaction (FAS80COA_L), EC 2.3.1.86
   Acetyl_CoA + 9 H + 3 Malonyl_CoA + 6 Nicotinamide adenine dinucleotide phosphate reduced => 3 CO2 + 3 Coenzyme_A + 3 H2O + 6 NADP+ + Octanoyl CoA n C80CoA  (cytoplasm)
   Genes: YALI0B15059g and YALI0B19382g and YALI0C11407g and YALI0E23185g

50. fatty acid synthase n C80 lumped reaction (FAS80_L), EC 2.3.1.85
   Acetyl_CoA + 8 H + 3 Malonyl_CoA + 6 Nicotinamide adenine dinucleotide phosphate reduced => 3 CO2 + 4 Coenzyme_A + 2 H2O + 6 NADP+ + octanoate n C80  (cytoplasm)
   Genes: YALI0B15059g and YALI0B19382g and YALI0C11407g and YALI0E23185g

51. fatty acid CoA ligase decanoate peroxisomal (FACOAL100p), EC 6.2.1.3
   ATP + Coenzyme_A + Decanoate n C100 => AMP + Decanoyl CoA n C100CoA + Diphosphate  (peroxisome)
   Genes: YALI0D17864g

52. fatty acid CoA ligase dodecanoate peroxisomal (FACOAL120p), EC 6.2.1.3
   ATP + Coenzyme_A + Dodecanoate n C120 => AMP + Dodecanoyl CoA n C120CoA + Diphosphate  (peroxisome)
   Genes: YALI0D17864g

53. fatty acid CoA ligase tetradecanoate peroxisomal (FACOAL140p)
   ATP + Coenzyme_A + tetradecanoate n C140 => AMP + Diphosphate + Tetradecanoyl CoA n C140CoA  (peroxisome)
   Genes: YALI0D17864g

54. fatty acid CoA ligase tetradecenoate peroxisomal (FACOAL141p), EC 6.2.1.3
   ATP + Coenzyme_A + tetradecenoate n C141 => AMP + Diphosphate + Tetradecenoyl CoA n C141CoA  (peroxisome)
   Genes: YALI0D17864g

55. fatty acid CoA ligase hexadecanoate peroxisomal (FACOAL160p), EC 6.2.1.3
   ATP + Coenzyme_A + Hexadecanoate n C160 => AMP + Palmitoyl CoA n C160CoA + Diphosphate  (peroxisome)
   Genes: YALI0D17864g

56. fatty acid CoA ligase hexadecenoate peroxisomal (FACOAL161p)
   ATP + Coenzyme_A + Hexadecenoate n C161 => AMP + Hexadecenoyl CoA n C161CoA + Diphosphate  (peroxisome)
   Genes: YALI0D17864g

57. fatty acid CoA ligase n C240 peroxisomal (FACOAL240p)
   ATP + Coenzyme_A + tetracosanoate n C240 => AMP + Diphosphate + tetracosanoyl CoA n C240CoA  (peroxisome)
   Genes: YALI0E16016g

58. fatty acid CoA ligase n C260 peroxisomal (FACOAL260p)
   ATP + Coenzyme_A + hexacosanoate n C260 => AMP + Hexacosanoyl CoA n C260CoA + Diphosphate  (peroxisome)
   Genes: YALI0E16016g

59. fatty acid CoA ligase octanoate peroxisomal (FACOAL80p), EC 6.2.1.3
   ATP + Coenzyme_A + octanoate n C80 => AMP + Octanoyl CoA n C80CoA + Diphosphate  (peroxisome)
   Genes: YALI0D17864g

60. 3 hydroxyacyl CoA dehydrogenase (HACDp), EC 1.1.1.211, 1.1.1.35
   S 3 Hydroxyacyl CoA + NAD+ <=> 3 Oxoacyl CoA + H + Nicotinamide adenine dinucleotide reduced  (peroxisome)
   Genes: YALI0E15378p

61. 3 ketoacyl CoA thiolase peroxisomal (KATp), EC 2.3.1.16
   3 Oxoacyl CoA + Coenzyme_A => Acetyl_CoA + Acyl_CoA  (peroxisome)
   Genes: YALI0E18568g

62. NAD diphosphatase peroxisomal (NADDPp), EC 3.6.1.22, 3.6.1.9
   H2O + NAD+ => AMP + 2 H + NMN  (peroxisome)
   Genes: YALI0F08283g

63. nicotinamide nucleotide adenylyltransferase (NMNAT), EC 2.7.7.1, 2.7.7.18
   ATP + H + NMN => NAD+ + Diphosphate  (cytoplasm)
   Genes: YALI0E25652g

64. DECANE DEHYDROGENASE YL (DECH)
   Decanal n C100 + H2O + NAD+ => Decanoate n C100 + H + Nicotinamide adenine dinucleotide reduced  (cytoplasm)
   Genes: YALI0B01298g and YALI0C03025g and YALI0E00264g and YALI0F23793g

65. fatty acid CoA ligase hexanoate peroxisomal YL (FACOAL60p)
   ATP + Coenzyme_A + hexanoate__C6H12O2 C => AMP + Diphosphate + hexanoyl_CoA__C6H12O2_ C27H42N7O17P3S C  (peroxisome)
   Genes: YALI0D17864g

66. fatty acid CoA ligase butanoate peroxisomal (FACOAL40p)
   ATP + Coenzyme_A + butanoate__C4H8O2 C => AMP + Diphosphate + butanoyl_CoA__C4H8O2 C25H42N7O17P3S C  (peroxisome)
   Genes: YALI0D17864g

Boundary reactions, extracellular, leaves the system: Dodecanoate n C120.